One subsystem of AGORA2 Escherichia coli P0305260 13, a genome-scale metabolic model of Escherichia coli P0305260 13, version 2.01: 11 reactions and 12 genes.

1. Acetoacetyl Coenzyme A:Acetate Coa-Transferase, EC 6.2.1.16
   Acetoacetate + ATP + CoA → Acetoacetyl-CoA + AMP + Diphosphate  (cytosol)
   Genes: ECP030526013_RS09825 and unknown gene

2. Methylmalonyl-CoA mutase, EC 5.4.99.2
   Succinyl-CoA ⇌ (R)-methylmalonyl-CoA(5-)  (cytosol)
   Genes: ECP030526013_RS15685

3. 2-Oxobutanoate formate lyase, EC 2.3.1.54
   2-Oxobutanoate + CoA → Formate + Propanoyl-CoA  (cytosol)
   Genes: (ECP030526013_RS16775 or ECP030526013_RS21275 or ECP030526013_RS04670) or ECP030526013_RS16775

4. 2-Methylcitrate Synthase, EC 2.3.3.5
   H2O + Oxaloacetate + Propanoyl-CoA → 2-methylcitrate(3-) + CoA + H+  (cytosol)

5. 2-methylcitrate dehydratase, EC 4.2.1.79
   2-methylcitrate(3-) → (Z)-but-2-ene-1,2,3-tricarboxylate + H2O  (cytosol)
   Genes: ECP030526013_RS01910

6. 2-methylisocitrate dehydratase, EC 4.2.1.99
   (Z)-but-2-ene-1,2,3-tricarboxylate + H2O → (2S,3R)-3-hydroxybutane-1,2,3-tricarboxylate  (cytosol)

7. methylisocitrate lyase, EC 4.1.3.30
   (2S,3R)-3-hydroxybutane-1,2,3-tricarboxylate ⇌ Pyruvate + Succinate  (cytosol)
   Genes: ECP030526013_RS01895

8. Phosphate acetyltransferase, EC 2.3.1.8
   phosphate + Propanoyl-CoA → CoA + Propanoyl phosphate  (cytosol)
   Genes: ECP030526013_RS12630

9. Propionate kinase, EC 2.7.2.1
   ADP + Propanoyl phosphate ⇌ ATP + Propionate  (cytosol)
   Genes: (ECP030526013_RS16780 or ECP030526013_RS12625) or ECP030526013_RS16780

10. Acetate Coenzyme A Ligase (ADP-Forming), EC 6.2.1.13
   ATP + CoA + Propionate → ADP + phosphate + Propanoyl-CoA  (cytosol)
   Genes: ECP030526013_RS21895 and ECP030526013_RS01915

11. Acetyl Coenzyme A Synthase (Propionate), EC 6.2.1.17
   ATP + CoA + Propionate → AMP + Propanoyl-CoA + Diphosphate  (cytosol)
   Genes: ECP030526013_RS01915

Subsystem: Propanoate metabolism